Exchange and demand reactions in Roseivirga pacifica
Subsystem of Fabibacter (bioasp/seed2lp), a genome-scale metabolic model of Roseivirga pacifica. It holds 158 reactions.

Boundary reactions, extracellular space, both ways: D-Glucose; H2O; H+; 2-Phosphoglycolate; L-Leucine; 3-Methylbutanoic acid; L-Alanine; 4-Hydroxy-L-threonine; Chloride; 5-Dehydro-D-gluconate; 5-Methylthio-D-ribose; L-Arabinose; Acetaldehyde; Acetate; Phosphate; Adenosine; Ammonium; L-Malate; D-Alanyl-D-alanine; L-Asparagine; D-Alanine; L-Glutamine; Glycine; L-Arginine; Cys-Gly; Maltose; Maltotriose; Starch n=1200 repeat units (300 repeat units amylose, 900 repeat units amylopectin, corresponds to potatoe starch); Amylose (n=300 repeat units, alpha-1,4-glc); Fe3+; L-Lysine; Ornithine; Arsenite; Arsenate; Potassium; L-Proline; Methanol; Butyrate (n-C4:0); Benzaldehyde; Benzoate; Calcium; Cellulose (n=6 repeating units); Cellulose (n=4 repeating units); Choline sulfate; Citrate; Magnesium; Mn2+; Co2+; Zinc; Succinate; Formate; Cold adapted KDO(2)-lipid (A); Oxalate; CO2; Cu2+; Cu+; O2; Cytidine; Diacetyl; Deoxyadenosine; Decanoate (n-C10:0); Deoxycytidine; Dihydroxyacetone; Deoxyribose; D-Serine; Deoxyuridine; Celluose (n=500 repeating units, beta-1,4 glc); Phosphoethanolamine KDO(2)-lipid (A); D-Galacturonate; Ethanolamine; Ethanol; H2; Fe2+; Enterochelin; Fe-enterobactin; D-Fructose; L-Fucose; Sn-Glycero-3-phosphoethanolamine; D-Galactose; Galactomannan(n=4 repeat units mannose, alpha-1,4 man); Galactomannan (n=600 repeat units mannose, alpha-1,4 man); Galactomannan(n=6 repeat units mannose, alpha-1,4 man); Galactitol; Reduced glutathione; D-Gluconate; Glucomannan (n=4 repeat units, glc beta-1,4 man); Glucomannan (n=600 repeat units, glc beta-1,4 man); Glucomannan (n=6 repeat units, glc beta-1,4 man); D-Glucuronate; Beta-1,3/1,4-glucan (Barley, n=1500, Glc beta1->3,4 Glc); Beta-1,3/1,4-glucan (Barley, n=6, Glc beta1->3,4 Glc); Beta-1,3/1,4-glucan (Barley, n=4, Glc beta1->3,4 Glc); D-Glyceraldehyde; Glycine betaine; Glycolate; Glycogen (n=1500 repeat units) (glc alpha 1,4/6 glc); Glycerol; 4-Amino-4-deoxy-L-arabinose modified core oligosaccharide lipid A (G. metallireducens, variant 1); 4-Amino-4-deoxy-L-arabinose modified core oligosaccharide lipid A (G. metallireducens, variant 2); Oxidized glutathione; Hydrogen peroxide; Guanine; Hydrogen sulfide; 3-hydroxycinnamic acid; Protoheme; 4-Hydroxyphenylacetate; Hypoxanthine; Hexanoate (n-C6:0); Taurine; L-Idonate; L-Isoleucine; Myo-Inositol; KDO(2)-lipid IV(A); Lactose; L-Lactate; Laminaribiose; Laminarin (n=30 repeat units, beta -1,3 glc); Maltoheptaose; D-Mannose; Melibiose; Undecaprenyl diphosphate; NMN; Nitrite; N Ribosylnicotinamide C11H15N2O5; Nitrate; Uridine; Undecaprenyl diphosphate galactose-rhamnose-mannose-abequose-acetyl; Octanoate (n-C8:0); Phthiocerol dimycocerosate A (Mtb); Propionate (n-C3:0); O-Phospho-L-serine; Putrescine; Pullulan (n=1200 repeat units, alpha-1,4 and alph-1,6 bounds); Pyruvate; Sulfate; Urate; L-Valine; Spermidine; Urea; Salmochelin-S4-Fe-III; Salmochelin-S4; Sulfur; D-tartrate; Thiamin; Thymidine; Trimethylamine; Trimethylamine N-oxide; Toluene; Trehalose; Thiosulfate.

Boundary reactions, extracellular space, both ways: Undecaprenyl phosphate; Vanillin; Xylotriose; D-Xylose; Xylobiose.

Boundary reactions, cytosol, leaves the system: 5'-deoxyribose; Lipoate (protein bound); Siroheme.